Pathway: Microbial metabolism in diverse environments - Klebsiella huaxiensis (part 2 of 3)
KEGG pathway klw01120
Organism: Klebsiella huaxiensis (Prokaryotes > Bacteria > Enterobacteria > Klebsiella)
Genes are placed on KEGG's reference pathway by orthology. The organism may not use every step.

Lysine degradation, bacteria, L-lysine => succinate (module M00956, partly present)
(7) (S)-2-Hydroxyglutarate <=> 2-Oxoglutarate. Reaction R12217. No gene is listed for this step.

Ectoine biosynthesis, aspartate => ectoine (module M00033, partly present)
(1) L-Aspartate <=> 4-Phospho-L-aspartate. ATP + L-Aspartate <=> ADP + 4-Phospho-L-aspartate (R00480, EC 2.7.2.4). Catalysed by aspartate kinase: lysC (DA718_27600); bifunctional aspartokinase / homoserine dehydrogenase 1: thrA (DA718_24375); bifunctional aspartokinase / homoserine dehydrogenase 2: DA718_28810.
(2) 4-Phospho-L-aspartate <=> L-Aspartate 4-semialdehyde. L-Aspartate 4-semialdehyde + Orthophosphate + NADP+ <=> 4-Phospho-L-aspartate + NADPH + H+ (R02291, EC 1.2.1.11). Catalysed by aspartate-semialdehyde dehydrogenase: asd (DA718_02070).
(3) L-Aspartate 4-semialdehyde <=> L-2,4-Diaminobutanoate. L-Glutamate + L-Aspartate 4-semialdehyde <=> 2-Oxoglutarate + L-2,4-Diaminobutanoate (R06977, EC 2.6.1.76). Catalysed by diaminobutyrate-2-oxoglutarate transaminase: DA718_14270.
(4) L-2,4-Diaminobutanoate <=> N(gamma)-Acetyldiaminobutyrate. Reaction R06978. No gene is listed for this step.
(5) N(gamma)-Acetyldiaminobutyrate <=> Ectoine. Reaction R06979. No gene is listed for this step.

Further reactions
  Acetyl-CoA <=> Malonyl-CoA. ATP + Acetyl-CoA + HCO3- <=> ADP + Orthophosphate + Malonyl-CoA (R00742, EC 6.4.1.2). Catalysed by acetyl-CoA carboxylase, biotin carboxylase subunit: accC (DA718_02810); acetyl-CoA carboxylase carboxyl transferase subunit alpha: accA (DA718_23210); acetyl-CoA carboxylase carboxyl transferase subunit beta: accD (DA718_08245); acetyl-CoA carboxylase biotin carboxyl carrier protein: accB (DA718_02815).
  3-Hydroxypropionyl-CoA <=> Propenoyl-CoA. 3-Hydroxypropionyl-CoA <=> Propenoyl-CoA + H2O (R03045, EC 4.2.1.17). Catalysed by enoyl-CoA hydratase: DA718_15550; 3-hydroxyacyl-CoA dehydrogenase / enoyl-CoA hydratase / 3-hydroxybutyryl-CoA epimerase: fadJ; 3-hydroxyacyl-CoA dehydrogenase / enoyl-CoA hydratase / 3-hydroxybutyryl-CoA epimerase / enoyl-CoA isomerase: fadB.
  Propenoyl-CoA <=> Propanoyl-CoA. Propanoyl-CoA + NADP+ <=> Propenoyl-CoA + NADPH + H+ (R00919, EC 1.3.1.-). Catalysed by acrylyl-CoA reductase (NADPH): DA718_02835.
  (R)-Methylmalonyl-CoA <=> Succinyl-CoA (R00833, EC 5.4.99.2). Catalysed by methylmalonyl-CoA mutase: DA718_04600.
  Crotonoyl-CoA <=> (S)-3-Hydroxybutanoyl-CoA. (S)-3-Hydroxybutanoyl-CoA <=> Crotonoyl-CoA + H2O (R03026, EC 4.2.1.17). Catalysed by enoyl-CoA hydratase: DA718_15550; 3-hydroxyacyl-CoA dehydrogenase / enoyl-CoA hydratase / 3-hydroxybutyryl-CoA epimerase: fadJ; 3-hydroxyacyl-CoA dehydrogenase / enoyl-CoA hydratase / 3-hydroxybutyryl-CoA epimerase / enoyl-CoA isomerase: fadB.
  (S)-3-Hydroxybutanoyl-CoA <=> Acetoacetyl-CoA. (S)-3-Hydroxybutanoyl-CoA + NAD+ <=> Acetoacetyl-CoA + NADH + H+ (R01975, EC 1.1.1.35). Catalysed by 3-hydroxyacyl-CoA dehydrogenase / enoyl-CoA hydratase / 3-hydroxybutyryl-CoA epimerase: fadJ; 3-hydroxyacyl-CoA dehydrogenase / enoyl-CoA hydratase / 3-hydroxybutyryl-CoA epimerase / enoyl-CoA isomerase: fadB.
  Acetoacetyl-CoA <=> Acetyl-CoA. 2 Acetyl-CoA <=> CoA + Acetoacetyl-CoA (R00238, EC 2.3.1.16, 2.3.1.9). Catalysed by acetyl-CoA C-acetyltransferase: DA718_05120; acetyl-CoA acyltransferase: fadI, fadA.
  2-Hydroxymuconate <=> gamma-Oxalocrotonate (R03966, EC 5.3.2.6). Catalysed by 4-oxalocrotonate tautomerase: pptA (DA718_13920).
  2-Hydroxy-5-methyl-cis,cis-muconate <=> 2-Oxo-5-methyl-cis-muconate (R05389, EC 5.3.2.6). Catalysed by 4-oxalocrotonate tautomerase: pptA.
  L-Lysine <=> D-Lysine (R00460, EC 5.1.1.10). Catalysed by amino-acid racemase: DA718_05200.
  2-Oxoadipate <=> (R)-2-Hydroxyglutarate. 2-Oxoadipate + Oxygen <=> (R)-2-Hydroxyglutarate + CO2 (R13011, EC 1.13.11.93). Catalysed by 2-oxoadipate dioxygenase/decarboxylase: DA718_15350.
  (R)-2-Hydroxyglutarate <=> 2-Oxoglutarate (R13036, EC 1.1.-.-). Catalysed by (R)-2-hydroxyglutarate dehydrogenase: DA718_11965.
  Glycine <=> L-Serine. 5,10-Methylenetetrahydrofolate + Glycine + H2O <=> Tetrahydrofolate + L-Serine (R00945, EC 2.1.2.1). Catalysed by glycine hydroxymethyltransferase: DA718_07345.
  Hydroxypyruvate <=> D-Glycerate. D-Glycerate + NAD+ <=> Hydroxypyruvate + NADH + H+ (R01388, EC 1.1.1.81). Catalysed by glyoxylate/hydroxypyruvate/2-ketogluconate reductase: ghrB (DA718_01180); glyoxylate/hydroxypyruvate reductase: DA718_06750, ghrA (DA718_17460).
  D-Glycerate <=> 2-Phospho-D-glycerate. D-Glycerate + ATP <=> 2-Phospho-D-glycerate + ADP (R08572, EC 2.7.1.165). Catalysed by glycerate 2-kinase: garK (DA718_03535), DA718_05765, glxK (DA718_21260).
  2-Phospho-D-glycerate <=> Phosphoenolpyruvate. 2-Phospho-D-glycerate <=> Phosphoenolpyruvate + H2O (R00658, EC 4.2.1.11). Catalysed by enolase 1/2/3: DA718_05795, DA718_26865.
  p-Tolualdehyde <=> Toluate. p-Tolualdehyde + NADP+ + H2O <=> Toluate + NADPH + H+ (R05289, EC 1.2.1.28). Catalysed by benzaldehyde dehydrogenase (NAD): DA718_15175.
  2-Methylbenzaldehyde <=> o-Toluate. 2-Methylbenzaldehyde + NADP+ + H2O <=> o-Toluate + NADPH + H+ (R05663, EC 1.2.1.28). Catalysed by benzaldehyde dehydrogenase (NAD): DA718_15175.
  3-Methylbenzaldehyde <=> m-Methylbenzoate. 3-Methylbenzaldehyde + NADP+ + H2O <=> m-Methylbenzoate + NADPH + H+ (R05664, EC 1.2.1.28). Catalysed by benzaldehyde dehydrogenase (NAD): DA718_15175.
  Acetate <=> Acetyl-CoA. ATP + Acetate + CoA <=> AMP + Diphosphate + Acetyl-CoA (R00235, EC 6.2.1.1). Catalysed by acetyl-CoA synthetase: acs (DA718_27265).
  CO2 <=> Formate. CO2 + Hydrogen <=> Formate (R12754, EC 1.17.98.5). Catalysed by formate dehydrogenase (hydrogenase) / hydrogen-dependent carbon dioxide reductase: DA718_12240, DA718_27245.
  10-Formyltetrahydrofolate <=> 5,10-Methenyltetrahydrofolate. 5,10-Methenyltetrahydrofolate + H2O <=> 10-Formyltetrahydrofolate + H+ (R01655, EC 3.5.4.9). Catalysed by methylenetetrahydrofolate dehydrogenase (NADP+) / methenyltetrahydrofolate cyclohydrolase: folD (DA718_21165).
  5,10-Methenyltetrahydrofolate <=> 5,10-Methylenetetrahydrofolate. 5,10-Methylenetetrahydrofolate + NADP+ <=> 5,10-Methenyltetrahydrofolate + NADPH (R01220, EC 1.5.1.5). Catalysed by methylenetetrahydrofolate dehydrogenase (NADP+) / methenyltetrahydrofolate cyclohydrolase: folD.
  5,10-Methylenetetrahydrofolate <=> 5-Methyltetrahydrofolate. 5-Methyltetrahydrofolate + NAD+ <=> 5,10-Methylenetetrahydrofolate + NADH + H+ (R07168, EC 1.5.1.54). Catalysed by methylenetetrahydrofolate reductase (NADH): DA718_28775.
  Maleic acid <=> Fumarate (R01087, EC 5.2.1.1). Catalysed by maleate isomerase: DA718_25950.
  (2R)-3-Sulfolactate <=> 3-Sulfopyruvate. (2R)-3-Sulfolactate + NAD+ <=> 3-Sulfopyruvate + NADH + H+ (R07136, EC 1.1.1.37). Catalysed by malate dehydrogenase: DA718_02915.
  D-Galactonate <=> 2-Dehydro-3-deoxy-D-galactonate. D-Galactonate <=> 2-Dehydro-3-deoxy-D-galactonate + H2O (R03033, EC 4.2.1.6). Catalysed by galactonate dehydratase: dgoD (DA718_00060).
  3-Oxopropanoate <=> Acetyl-CoA. 3-Oxopropanoate + CoA + NAD+ <=> Acetyl-CoA + CO2 + NADH + H+ (R00705, EC 1.2.1.18, 1.2.1.27). Catalysed by malonate-semialdehyde dehydrogenase (acetylating) / methylmalonate-semialdehyde dehydrogenase: DA718_25695, DA718_25915.
  3-Oxopropanoate <=> Acetyl-CoA. 3-Oxopropanoate + CoA + NADP+ <=> Acetyl-CoA + CO2 + NADPH + H+ (R00706, EC 1.2.1.18). Catalysed by malonate-semialdehyde dehydrogenase (acetylating) / methylmalonate-semialdehyde dehydrogenase: DA718_25695, DA718_25915.
  6-Phospho-D-gluconate <=> 2-Dehydro-3-deoxy-6-phospho-D-gluconate. 6-Phospho-D-gluconate <=> 2-Dehydro-3-deoxy-6-phospho-D-gluconate + H2O (R02036, EC 4.2.1.12). Catalysed by phosphogluconate dehydratase: edd (DA718_11020).
  Oxaloacetate <=> Phosphoenolpyruvate. ATP + Oxaloacetate <=> ADP + Phosphoenolpyruvate + CO2 (R00341, EC 4.1.1.49). Catalysed by phosphoenolpyruvate carboxykinase (ATP): pckA (DA718_02180), pckA (DA718_11485).
  (S)-Malate <=> Pyruvate + CO2. (S)-Malate + NADP+ <=> Pyruvate + CO2 + NADPH + H+ (R00216, EC 1.1.1.40). Catalysed by malate dehydrogenase (oxaloacetate-decarboxylating)(NADP+): DA718_07735.
  2-Oxo-2,3-dihydrofuran-5-acetate <=> 3-Oxoadipate. 2-Oxo-2,3-dihydrofuran-5-acetate + H2O <=> 3-Oxoadipate (R02991, EC 3.1.1.24). Catalysed by 3-oxoadipate enol-lactonase: pcaD (DA718_13280).
  Benzaldehyde <=> Benzoate. Benzaldehyde + NAD+ + H2O <=> Benzoate + NADH + H+ (R01419, EC 1.2.1.28). Catalysed by benzaldehyde dehydrogenase (NAD): DA718_15175.
  Nitrate <=> Nitrite. Nitrate + Hydroquinone <=> Nitrite + Quinone + H2O (R09497, EC 1.7.5.1). Catalysed by nitrate reductase / nitrite oxidoreductase, alpha subunit: DA718_11675, DA718_14000; nitrate reductase / nitrite oxidoreductase, beta subunit: narH; nitrate reductase gamma subunit: narI.
  Acetate <=> Acetyl-CoA. ATP + Acetate + CoA <=> ADP + Acetyl-CoA + Orthophosphate (R00229, EC 6.2.1.13). Catalysed by acetate---CoA ligase (ADP-forming): DA718_25290.
  Acetaldehyde <=> Acetate. Acetaldehyde + NADP+ + H2O <=> Acetate + NADPH + H+ (R00711, EC 1.2.1.-). Catalysed by aldehyde dehydrogenase: DA718_06680.
  Ethylene glycol <=> Glycolaldehyde. Ethylene glycol + NAD+ <=> Glycolaldehyde + NADH + H+ (R01781, EC 1.1.1.77). Catalysed by lactaldehyde reductase: fucO (DA718_06130).
  Glycolaldehyde <=> Glycolate. Glycolaldehyde + NAD+ + H2O <=> Glycolate + NADH + H+ (R01333, EC 1.2.1.21). Catalysed by lactaldehyde dehydrogenase / glycolaldehyde dehydrogenase: aldA (DA718_15430).
  Glycolate <=> Glyoxylate. Glycolate + NADP+ <=> Glyoxylate + NADPH + H+ (R00465, EC 1.1.1.79). Catalysed by glyoxylate/hydroxypyruvate/2-ketogluconate reductase: ghrB; glyoxylate/hydroxypyruvate reductase: DA718_06750, ghrA.
  Succinate + 2-Hydroxy-2,4-pentadienoate <=> 2-Hydroxy-6-oxonona-2,4-diene-1,9-dioate. 2-Hydroxy-2,4-pentadienoate + Succinate <=> 2-Hydroxy-6-oxonona-2,4-diene-1,9-dioate + H2O (R02603, EC 3.7.1.14). Catalysed by 2-hydroxy-6-oxonona-2,4-dienedioate hydrolase: DA718_12095.
  (S)-Malate <=> Glyoxylate. (S)-Malate + CoA <=> Acetyl-CoA + H2O + Glyoxylate (R00472, EC 2.3.3.9). Catalysed by malate synthase: DA718_27725.
  Pyruvate <=> Phosphoenolpyruvate. ATP + Pyruvate <=> ADP + Phosphoenolpyruvate (R00200, EC 2.7.1.40). Catalysed by pyruvate kinase: pyk (DA718_11005), pykF (DA718_12030).
  Phosphonoacetaldehyde <=> Acetaldehyde. Phosphonoacetaldehyde + H2O <=> Acetaldehyde + Orthophosphate (R00747, EC 3.11.1.1). Catalysed by phosphonoacetaldehyde hydrolase: DA718_00355.
  Pyruvate <=> Acetyl-CoA. Pyruvate + CoA + NAD+ <=> Acetyl-CoA + CO2 + NADH + H+ (R00209, EC 1.2.1.104). Catalysed by pyruvate dehydrogenase E1 component: aceE (DA718_23655); dihydrolipoyl dehydrogenase: lpdA (DA718_23645); pyruvate dehydrogenase E2 component (dihydrolipoyllysine-residue acetyltransferase): DA718_23650.
  Pyruvate <=> Acetyl-CoA. Acetyl-CoA + Formate <=> CoA + Pyruvate (R00212, EC 2.3.1.54). Catalysed by formate C-acetyltransferase: pflB (DA718_18600).
  Pyruvate + Succinate semialdehyde <=> 2,4-Dihydroxyhept-2-enedioate. Succinate semialdehyde + Pyruvate <=> 2,4-Dihydroxyhept-2-enedioate (R01647, EC 4.1.2.52). Catalysed by 4-hydroxy-2-oxoheptanedioate aldolase: hpaI (DA718_24775).
  Succinate semialdehyde <=> Succinate. Succinate semialdehyde + NAD+ + H2O <=> Succinate + NADH + H+ (R00713, EC 1.2.1.16, 1.2.1.24). Catalysed by succinate-semialdehyde dehydrogenase / glutarate-semialdehyde dehydrogenase: gabD, DA718_24815; succinate-semialdehyde dehydrogenase: DA718_13860.
  Succinate semialdehyde <=> Succinate. Succinate semialdehyde + NADP+ + H2O <=> Succinate + NADPH + H+ (R00714, EC 1.2.1.16, 1.2.1.79). Catalysed by succinate-semialdehyde dehydrogenase / glutarate-semialdehyde dehydrogenase: gabD, DA718_24815; succinate-semialdehyde dehydrogenase: DA718_13860.
  (S)-3-Hydroxybutanoyl-CoA <=> Acetoacetyl-CoA. (S)-3-Hydroxybutanoyl-CoA + NADP+ <=> Acetoacetyl-CoA + NADPH + H+ (R01976, EC 1.1.1.157). Catalysed by 3-hydroxybutyryl-CoA dehydrogenase: DA718_15540.
  L-Glutamate <=> L-Glutamine. 2 L-Glutamate + NADP+ <=> L-Glutamine + 2-Oxoglutarate + NADPH + H+ (R00114, EC 1.4.1.13). Catalysed by glutamate synthase (NADPH) large chain: gltB; glutamate synthase (NADPH) small chain: DA718_03025.
  L-Glutamate <=> 2-Oxoglutarate. L-Glutamate + NAD+ + H2O <=> 2-Oxoglutarate + Ammonia + NADH + H+ (R00243, EC 1.4.1.3). Catalysed by glutamate dehydrogenase (NAD(P)+): DA718_15445.
  2-Oxoglutarate <=> Succinyl-CoA. 2-Oxoglutarate + CoA + NAD+ <=> Succinyl-CoA + CO2 + NADH + H+ (R08549, EC 1.2.1.105). Catalysed by 2-oxoglutarate dehydrogenase E1 component: sucA (DA718_19720); dihydrolipoyl dehydrogenase: lpdA; 2-oxoglutarate dehydrogenase E2 component (dihydrolipoamide succinyltransferase): odhB (DA718_19715).
  4-Aminobutanoate <=> Succinate semialdehyde. 4-Aminobutanoate + 2-Oxoglutarate <=> Succinate semialdehyde + L-Glutamate (R01648, EC 2.6.1.19). Catalysed by 4-aminobutyrate aminotransferase: DA718_01930.
  L-Glutamate <=> L-Glutamyl-tRNA(Glu). tRNA(Glu) + L-Glutamate + ATP <=> L-Glutamyl-tRNA(Glu) + Diphosphate + AMP (R05578, EC 6.1.1.17). Catalysed by glutamyl-tRNA synthetase: DA718_08015.
  L-Glutamyl-tRNA(Glu) <=> (S)-4-Amino-5-oxopentanoate. L-Glutamyl-tRNA(Glu) + NADPH + H+ <=> (S)-4-Amino-5-oxopentanoate + tRNA(Glu) + NADP+ (R04109, EC 1.2.1.70). Catalysed by glutamyl-tRNA reductase: DA718_11565.
  (S)-4-Amino-5-oxopentanoate <=> 5-Aminolevulinate. 5-Aminolevulinate <=> (S)-4-Amino-5-oxopentanoate (R02272, EC 5.4.3.8). Catalysed by glutamate-1-semialdehyde 2,1-aminomutase: hemL (DA718_23360).
  5-Aminolevulinate <=> Porphobilinogen. 2 5-Aminolevulinate <=> Porphobilinogen + 2 H2O (R00036, EC 4.2.1.24). Catalysed by porphobilinogen synthase: DA718_22555.
  Porphobilinogen <=> Hydroxymethylbilane. 4 Porphobilinogen + H2O <=> Hydroxymethylbilane + 4 Ammonia (R00084, EC 2.5.1.61). Catalysed by hydroxymethylbilane synthase: hemC (DA718_28330).
  Hydroxymethylbilane <=> Uroporphyrinogen III. Hydroxymethylbilane <=> Uroporphyrinogen III + H2O (R03165, EC 4.2.1.75). Catalysed by uroporphyrinogen-III synthase: DA718_28335.
  Uroporphyrinogen III <=> Precorrin 2. 2 S-Adenosyl-L-methionine + Uroporphyrinogen III <=> 2 S-Adenosyl-L-homocysteine + Precorrin 2 (R03194, EC 2.1.1.107). Catalysed by uroporphyrin-III C-methyltransferase / precorrin-2 dehydrogenase / sirohydrochlorin ferrochelatase: cobA (DA718_02325), cobA (DA718_05900); uroporphyrin-III C-methyltransferase: DA718_28340.
  Precorrin 2 <=> Sirohydrochlorin. Precorrin 2 + NAD+ <=> Sirohydrochlorin + NADH + H+ (R03947, EC 1.3.1.76). Catalysed by uroporphyrin-III C-methyltransferase / precorrin-2 dehydrogenase / sirohydrochlorin ferrochelatase: cobA.
  Isocitrate <=> Glyoxylate. Isocitrate <=> Succinate + Glyoxylate (R00479, EC 4.1.3.1). Catalysed by isocitrate/methylisocitrate lyase: aceA.
  3-Phospho-D-glycerate <=> 3-Phosphonooxypyruvate. 3-Phospho-D-glycerate + NAD+ <=> 3-Phosphonooxypyruvate + NADH + H+ (R01513, EC 1.1.1.95). Catalysed by D-3-phosphoglycerate dehydrogenase / 2-oxoglutarate reductase: DA718_04615, DA718_14715, DA718_20260, DA718_28525.
  Glycerone phosphate <=> Methylglyoxal. Glycerone phosphate <=> Methylglyoxal + Orthophosphate (R01016, EC 4.2.3.3). Catalysed by methylglyoxal synthase: mgsA (DA718_18290).
  D-Ribose 5-phosphate <=> 5-Phospho-alpha-D-ribose 1-diphosphate. ATP + D-Ribose 5-phosphate <=> AMP + 5-Phospho-alpha-D-ribose 1-diphosphate (R01049, EC 2.7.6.1). Catalysed by ribose-phosphate pyrophosphokinase: DA718_02410, DA718_11550.
  Glutaconyl-1-CoA <=> Crotonoyl-CoA. Glutaconyl-1-CoA <=> Crotonoyl-CoA + CO2 (R03028, EC 1.3.8.6, 7.2.4.5). Catalysed by carboxybiotin decarboxylase: madB (DA718_03355), DA718_24165, DA718_28165.
  L-Serine <=> O-Acetyl-L-serine. L-Serine + Acetyl-CoA <=> O-Acetyl-L-serine + CoA (R00586, EC 2.3.1.30). Catalysed by serine O-acetyltransferase: DA718_00930.
  Hydrogen sulfide + O-Acetyl-L-serine <=> Acetate + L-Cysteine. O-Acetyl-L-serine + Hydrogen sulfide <=> L-Cysteine + Acetate (R00897, EC 2.5.1.47). Catalysed by cysteine synthase: DA718_22075.
  L-Serine <=> 5,10-Methylenetetrahydromethanopterin. L-Serine + 5,6,7,8-Tetrahydromethanopterin <=> 5,10-Methylenetetrahydromethanopterin + Glycine + H2O (R09099, EC 2.1.2.1). Catalysed by glycine hydroxymethyltransferase: DA718_07345.
  2-Phospho-D-glycerate <=> 3-Phospho-D-glycerate (R01518, EC 5.4.2.11, 5.4.2.12). Catalysed by 2,3-bisphosphoglycerate-dependent phosphoglycerate mutase: DA718_19490; 2,3-bisphosphoglycerate-independent phosphoglycerate mutase: DA718_00905; 2,3-bisphosphoglycerate-dependent phosphoglycerate mutase: gpmB (DA718_24425).
  alpha-D-Glucose 6-phosphate <=> beta-D-Fructose 6-phosphate (R02740, EC 5.3.1.9). Catalysed by glucose-6-phosphate isomerase: DA718_27590; glucose-6-phosphate isomerase, archaeal: DA718_24210, DA718_24215.
  4-Maleylacetoacetate <=> 4-Fumarylacetoacetate (R03181, EC 5.2.1.2). Catalysed by maleylacetoacetate isomerase: maiA (DA718_09140).
  2,5-Dihydroxybenzoate <=> Maleylpyruvate. 2,5-Dihydroxybenzoate + Oxygen <=> Maleylpyruvate (R02656, EC 1.13.11.4). Catalysed by gentisate 1,2-dioxygenase: gtdA (DA718_09130), DA718_25965.
  3-Fumarylpyruvate <=> Fumarate + Pyruvate. 3-Fumarylpyruvate + H2O <=> Fumarate + Pyruvate (R01085, EC 3.7.1.20). Catalysed by fumarylpyruvate hydrolase: DA718_09135.
  4-Hydroxybenzoate <=> Phenol. 4-Hydroxybenzoate <=> Phenol + CO2 (R01238, EC 4.1.1.61). Catalysed by vanillate/4-hydroxybenzoate decarboxylase subunit C: DA718_05990; flavin prenyltransferase: DA718_04910, DA718_05985, DA718_08285; vanillate/4-hydroxybenzoate decarboxylase subunit D: DA718_05995.
  3,4-Dihydroxybenzoate <=> 3-Carboxy-cis,cis-muconate. 3,4-Dihydroxybenzoate + Oxygen <=> 3-Carboxy-cis,cis-muconate (R01631, EC 1.13.11.3). Catalysed by protocatechuate 3,4-dioxygenase, alpha subunit: pcaG (DA718_15360); protocatechuate 3,4-dioxygenase, beta subunit: pcaH (DA718_15355).
  Formate <=> CO2. Formate + NAD+ <=> H+ + CO2 + NADH (R00519, EC 1.17.1.9). Catalysed by formate dehydrogenase major subunit: DA718_29075, fdnG (DA718_29080); formate dehydrogenase iron-sulfur subunit: fdxH (DA718_29085); formate dehydrogenase subunit gamma: fdoI (DA718_29090).
  4-Hydroxybenzoate <=> 3,4-Dihydroxybenzoate. 4-Hydroxybenzoate + Oxygen + NADPH + H+ <=> 3,4-Dihydroxybenzoate + NADP+ + H2O (R01298, EC 1.14.13.2). Catalysed by p-hydroxybenzoate 3-monooxygenase: pobA (DA718_24605).
  4-Hydroxybenzoate <=> 4-Hydroxybenzoyl-CoA. 4-Hydroxybenzoyl-CoA + H2O <=> 4-Hydroxybenzoate + CoA (R01301, EC 3.1.2.23). Catalysed by 4-hydroxybenzoyl-CoA thioesterase: DA718_25975.
  3-Hydroxybenzoate <=> 2,5-Dihydroxybenzoate. 3-Hydroxybenzoate + Oxygen + NADH + H+ <=> 2,5-Dihydroxybenzoate + NAD+ + H2O (R02589, EC 1.14.13.24). Catalysed by 3-hydroxybenzoate 6-monooxygenase: DA718_09145.
  S-(Hydroxymethyl)glutathione <=> S-Formylglutathione. S-(Hydroxymethyl)glutathione + NAD+ <=> S-Formylglutathione + NADH + H+ (R06983, EC 1.1.1.284). Catalysed by S-(hydroxymethyl)glutathione dehydrogenase / alcohol dehydrogenase: DA718_15385, DA718_21480.
  S-Formylglutathione <=> Formate. S-Formylglutathione + H2O <=> Formate + Glutathione (R00527, EC 3.1.2.12). Catalysed by S-formylglutathione hydrolase: fghA (DA718_09060).
  3-Hydroxybenzaldehyde <=> 3-Hydroxybenzoate. 3-Hydroxybenzaldehyde + NAD+ + H2O <=> 3-Hydroxybenzoate + NADH + H+ (R07667, EC 1.2.1.28). Catalysed by benzaldehyde dehydrogenase (NAD): DA718_15175.
  4-Hydroxybenzaldehyde <=> 4-Hydroxybenzoate. 4-Hydroxybenzaldehyde + NAD+ + H2O <=> 4-Hydroxybenzoate + NADH + H+ (R01293, EC 1.2.1.28). Catalysed by benzaldehyde dehydrogenase (NAD): DA718_15175.
  D-Gluconic acid <=> 6-Phospho-D-gluconate. ATP + D-Gluconic acid <=> ADP + 6-Phospho-D-gluconate (R01737, EC 2.7.1.12). Catalysed by gluconokinase: DA718_02055, DA718_24095.
  D-Gluconic acid <=> 2-Keto-D-gluconic acid. D-Gluconic acid + NADP+ <=> 2-Keto-D-gluconic acid + NADPH + H+ (R01739, EC 1.1.1.215). Catalysed by glyoxylate/hydroxypyruvate/2-ketogluconate reductase: ghrB.
  2-Dehydro-3-deoxy-D-gluconate <=> (4S)-4,6-Dihydroxy-2,5-dioxohexanoate. 2-Dehydro-3-deoxy-D-gluconate + NAD+ <=> (4S)-4,6-Dihydroxy-2,5-dioxohexanoate + NADH + H+ (R01542, EC 1.1.1.127). Catalysed by 2-dehydro-3-deoxy-D-gluconate 5-dehydrogenase: kduD (DA718_05135), kduD (DA718_16390).
  L-Aspartate 4-semialdehyde <=> (2S,4S)-4-Hydroxy-2,3,4,5-tetrahydrodipicolinate. L-Aspartate 4-semialdehyde + Pyruvate <=> (2S,4S)-4-Hydroxy-2,3,4,5-tetrahydrodipicolinate + H2O (R10147, EC 4.3.3.7). Catalysed by 4-hydroxy-tetrahydrodipicolinate synthase: DA718_07660, DA718_09565, DA718_09605, DA718_13820, DA718_15605, DA718_23960.
  L-2,4-Diaminobutanoate <=> 1,3-Diaminopropane. L-2,4-Diaminobutanoate <=> 1,3-Diaminopropane + CO2 (R07650, EC 4.1.1.86). Catalysed by L-2,4-diaminobutyrate decarboxylase: DA718_14265.
  2-Oxohept-3-enedioate <=> 2,4-Dihydroxyhept-2-enedioate. 2-Oxohept-3-enedioate + H2O <=> 2,4-Dihydroxyhept-2-enedioate (R04132, EC 4.2.1.-). Catalysed by 2-oxo-hept-3-ene-1,7-dioate hydratase: hpaH (DA718_24770).
  3-Hydroxypimeloyl-CoA <=> 3-Oxopimeloyl-CoA. 3-Hydroxypimeloyl-CoA + NAD+ <=> 3-Oxopimeloyl-CoA + NADH + H+ (R05305, EC 1.1.1.35). Catalysed by 3-hydroxyacyl-CoA dehydrogenase / enoyl-CoA hydratase / 3-hydroxybutyryl-CoA epimerase: fadJ; 3-hydroxyacyl-CoA dehydrogenase / enoyl-CoA hydratase / 3-hydroxybutyryl-CoA epimerase / enoyl-CoA isomerase: fadB.
  3-Oxopimeloyl-CoA <=> Glutaryl-CoA. 3-Oxopimeloyl-CoA + CoA <=> Glutaryl-CoA + Acetyl-CoA (R05586, EC 2.3.1.16). Catalysed by acetyl-CoA acyltransferase: fadI, fadA.
  Xanthine <=> Urate. Xanthine + NAD+ + H2O <=> Urate + NADH + H+ (R02103, EC 1.17.1.4). Catalysed by xanthine dehydrogenase molybdenum-binding subunit: xdhA (DA718_04900); xanthine dehydrogenase FAD-binding subunit: xdhB (DA718_04895); xanthine dehydrogenase iron-sulfur-binding subunit: xdhC (DA718_04890).
  5-Hydroxyisourate <=> 5-Hydroxy-2-oxo-4-ureido-2,5-dihydro-1H-imidazole-5-carboxylate. 5-Hydroxyisourate + H2O <=> 5-Hydroxy-2-oxo-4-ureido-2,5-dihydro-1H-imidazole-5-carboxylate (R06601, EC 3.5.2.17). Catalysed by 5-hydroxyisourate hydrolase: uraH (DA718_17860).
  5-Hydroxy-2-oxo-4-ureido-2,5-dihydro-1H-imidazole-5-carboxylate <=> (S)-Allantoin. 5-Hydroxy-2-oxo-4-ureido-2,5-dihydro-1H-imidazole-5-carboxylate <=> (S)-Allantoin + CO2 (R06604, EC 4.1.1.97). Catalysed by 2-oxo-4-hydroxy-4-carboxy-5-ureidoimidazoline decarboxylase: uraD (DA718_17865).
  (S)-Allantoin <=> Allantoate. (S)-Allantoin + H2O <=> Allantoate (R02425, EC 3.5.2.5). Catalysed by allantoinase: allB (DA718_21270); allantoinase: puuE (DA718_17835).
  Urea <=> HCO3- + Ammonia. Urea + 2 H2O <=> HCO3- + 2 Ammonia (R13420, EC 3.5.1.5). Catalysed by urease subunit alpha: ureC (DA718_03955); urease subunit beta: DA718_03960; urease subunit gamma: DA718_03965.
  Ammonia <=> L-Glutamine. ATP + L-Glutamate + Ammonia <=> ADP + Orthophosphate + L-Glutamine (R00253, EC 6.3.1.2). Catalysed by glutamine synthetase: DA718_29205.
  Allantoate <=> (S)-Ureidoglycine. Allantoate + H2O <=> (S)-Ureidoglycine + Ammonia + CO2 (R02423, EC 3.5.3.9). Catalysed by allantoate deiminase: hpxK (DA718_17780), allC (DA718_21245).
  (S)-Ureidoglycine <=> (S)-Ureidoglycolate. (S)-Ureidoglycine + H2O <=> (S)-Ureidoglycolate + Ammonia (R05554, EC 3.5.3.26). Catalysed by (S)-ureidoglycine aminohydrolase: DA718_21250.
  (S)-Allantoin <=> (R)(-)-Allantoin (R03925, EC 5.1.99.3). Catalysed by allantoin racemase: hpxA (DA718_17840).
  Urate <=> 5-Hydroxyisourate. Urate + NADH + H+ + Oxygen <=> 5-Hydroxyisourate + NAD+ + H2O (R09514, EC 1.14.13.113). Catalysed by FAD-dependent urate hydroxylase: hpxO (DA718_17870).
  Dimethyl sulfide <=> Dimethyl sulfoxide. Dimethyl sulfide + Menaquinone + H2O <=> Dimethyl sulfoxide + Menaquinol (R09501, EC 1.8.5.3). Catalysed by anaerobic dimethyl sulfoxide reductase subunit B: dmsB (DA718_13520), dmsB (DA718_18655); anaerobic dimethyl sulfoxide reductase subunit C: DA718_18650.
  Acrylic acid <=> Acrylamide. Acrylic acid + Ammonia <=> Acrylamide + H2O (R05551, EC 3.5.1.4). Catalysed by amidase: DA718_20660.
  3'-Phosphoadenylyl sulfate <=> Adenylyl sulfate. 3'-Phosphoadenylyl sulfate + H2O <=> Adenylyl sulfate + Orthophosphate (R00508, EC 3.1.3.7). Catalysed by 3'(2'), 5'-bisphosphate nucleotidase: cysQ (DA718_26150).
  O-Succinyl-L-homoserine + Hydrogen sulfide <=> L-Homocysteine + Succinate (R01288, EC 2.5.1.48). Catalysed by cystathionine gamma-synthase: DA718_28815.
  Anthraniloyl-CoA <=> 2-Amino-5-oxocyclohex-1-enecarbonyl-CoA. Anthraniloyl-CoA + Oxygen + 2 NADH + 2 H+ <=> 2-Amino-5-oxocyclohex-1-enecarbonyl-CoA + H2O + 2 NAD+ (R03998, EC 1.14.13.40). Catalysed by anthraniloyl-CoA monooxygenase: DA718_25970.
  Anthraniloyl-CoA <=> 2-Amino-5-oxocyclohex-1-enecarbonyl-CoA. Anthraniloyl-CoA + Oxygen + 2 NADPH + 2 H+ <=> 2-Amino-5-oxocyclohex-1-enecarbonyl-CoA + H2O + 2 NADP+ (R03999, EC 1.14.13.40). Catalysed by anthraniloyl-CoA monooxygenase: DA718_25970.
  Thiosulfate <=> Sulfite. Thiosulfate + Cyanide ion <=> Sulfite + Thiocyanate (R01931, EC 2.8.1.1). Catalysed by thiosulfate/3-mercaptopyruvate sulfurtransferase: sseA (DA718_07475); thiosulfate sulfurtransferase: glpE (DA718_02130); thiosulfate sulfurtransferase: pspE (DA718_16100).
  Thiosulfate <=> Tetrathionate. Tetrathionate + 2 e- <=> 2 Thiosulfate (R10150). Catalysed by tetrathionate reductase subunit A: ttrA (DA718_14470); tetrathionate reductase subunit B: ttrB (DA718_14460); tetrathionate reductase subunit C: ttrC (DA718_14465).
  Parapyruvate <=> Pyruvate. Parapyruvate <=> 2 Pyruvate (R00008, EC 4.1.3.17). Catalysed by 4-hydroxy-4-methyl-2-oxoglutarate aldolase: DA718_28530.
  Carbamoyl phosphate <=> Ammonia + CO2. ATP + Ammonia + HCO3- <=> ADP + Carbamoyl phosphate + H2O (R00150, EC 2.7.2.2). Catalysed by carbamate kinase: DA718_01295, arcC (DA718_04860), DA718_21040, DA718_21215.
  D-Glucose 1-phosphate <=> UDP-glucose. UTP + D-Glucose 1-phosphate <=> Diphosphate + UDP-glucose (R00289, EC 2.7.7.9). Catalysed by UTP--glucose-1-phosphate uridylyltransferase: galF (DA718_09715), galU (DA718_11735).
  UDP-glucose <=> UDP-glucuronate. UDP-glucose + H2O + 2 NAD+ <=> UDP-glucuronate + 2 NADH + 2 H+ (R00286, EC 1.1.1.22). Catalysed by UDPglucose 6-dehydrogenase: DA718_09810.
